# Metabolic pathways - Oscillibacter valericigenes (part 5 of 5)
KEGG pathway ova01100
Organism: Oscillibacter valericigenes (Prokaryotes > Bacteria > Clostridia > Oscillibacter)
Projected from a reference pathway through KEGG orthologs, so not all of it need apply to this organism.

[Further reactions]
  2-Dehydro-3-deoxy-D-gluconate <=> (4S)-4,6-Dihydroxy-2,5-dioxohexanoate. 2-Dehydro-3-deoxy-D-gluconate + NAD+ <=> (4S)-4,6-Dihydroxy-2,5-dioxohexanoate + NADH + H+ (R01542, EC 1.1.1.127). Catalysed by 2-dehydro-3-deoxy-D-gluconate 5-dehydrogenase: kduD (OBV_11540).
  O-Phospho-L-serine <=> L-Cysteine. O-Phospho-L-serine + Hydrogen sulfide <=> L-Cysteine + Orthophosphate (R07274, EC 2.5.1.47). Catalysed by cysteine synthase: OBV_28290, OBV_33790.
  Thiamine <=> 5-(2-Hydroxyethyl)-4-methylthiazole + 4-Amino-5-hydroxymethyl-2-methylpyrimidine. Thiamine + H2O <=> 4-Amino-5-hydroxymethyl-2-methylpyrimidine + 5-(2-Hydroxyethyl)-4-methylthiazole + H+ (R02133, EC 3.5.99.2). Catalysed by thiaminase (transcriptional activator TenA): OBV_30950.
  4-Amino-5-aminomethyl-2-methylpyrimidine <=> 4-Amino-5-hydroxymethyl-2-methylpyrimidine. 4-Amino-5-aminomethyl-2-methylpyrimidine + H2O <=> 4-Amino-5-hydroxymethyl-2-methylpyrimidine + Ammonia (R09993, EC 3.5.99.2). Catalysed by thiaminase (transcriptional activator TenA): OBV_30950.
  Thymidine <=> dTMP. ATP + Thymidine <=> ADP + dTMP (R01567, EC 2.7.1.21). Catalysed by thymidine kinase: tdk (OBV_37130).
  dTTP <=> dTMP. dTTP + H2O <=> dTMP + Diphosphate (R11323, EC 3.6.1.9, 3.6.1.-). Catalysed by nucleoside triphosphate diphosphatase: OBV_02700; nucleoside triphosphate pyrophosphatase: OBV_46310.
  Thymidine <=> dTMP. dTMP + H2O <=> Thymidine + Orthophosphate (R01569, EC 3.1.3.5, 3.1.3.89). Catalysed by 5'-nucleotidase: nagD; 5'-deoxynucleotidase: OBV_39970; 5'-nucleotidase / UDP-sugar diphosphatase: OBV_26790.
  Biotin <=> Biotinyl-5'-AMP. ATP + Biotin <=> Diphosphate + Biotinyl-5'-AMP (R01074, EC 6.3.4.15). Catalysed by BirA family transcriptional regulator, biotin operon repressor / biotin---[acetyl-CoA-carboxylase] ligase: birA (OBV_10220).
  Biotinyl-5'-AMP <=> Holo-[carboxylase]. Biotinyl-5'-AMP + Apo-[carboxylase] <=> AMP + Holo-[carboxylase] (R05145, EC 6.3.4.15). Catalysed by BirA family transcriptional regulator, biotin operon repressor / biotin---[acetyl-CoA-carboxylase] ligase: birA.
  Maltose <=> D-Glucose. Amylose + n D-Glucose <=> n Maltose (R05196, EC 2.4.1.25). Catalysed by 4-alpha-glucanotransferase: malQ.
  Tetrahydrobiopterin <=> 7,8-Dihydrobiopterin. Tetrahydrobiopterin + NADP+ <=> 7,8-Dihydrobiopterin + NADPH + H+ (R11765, EC 1.5.1.3). Catalysed by dihydrofolate reductase: folA.
  Reduced FMN <=> Prenylated FMNH2. Dimethylallyl phosphate + Reduced FMN <=> Prenylated FMNH2 + Orthophosphate (R11225, EC 2.5.1.129). Catalysed by flavin prenyltransferase: OBV_23080.
  Molybdoenzyme molybdenum cofactor <=> Cytidylyl molybdenum cofactor. Molybdoenzyme molybdenum cofactor + CTP <=> Cytidylyl molybdenum cofactor + Diphosphate (R11582, EC 2.7.7.76). Catalysed by molybdenum cofactor cytidylyltransferase: OBV_12100, OBV_17250.
  5-Oxoproline <=> L-Glutamate. ATP + 5-Oxoproline + 2 H2O <=> ADP + Orthophosphate + L-Glutamate (R00251, EC 3.5.2.9). Catalysed by 5-oxoprolinase (ATP-hydrolysing) subunit A: OBV_07690.
  Propanoate <=> Propanoyl-CoA. Acetyl-CoA + Propanoate <=> Acetate + Propanoyl-CoA (R00928, EC 2.8.3.1). Catalysed by propionate CoA-transferase: OBV_40670.
  Propanoate <=> Propanoyl phosphate. ATP + Propanoate <=> ADP + Propanoyl phosphate (R01353, EC 2.7.2.1). Catalysed by acetate kinase: ackA.
  D-Tagatose 6-phosphate <=> D-Tagatose 1,6-bisphosphate. D-Tagatose 6-phosphate + ATP <=> D-Tagatose 1,6-bisphosphate + ADP (R03236, EC 2.7.1.11). Catalysed by ATP-dependent phosphofructokinase / diphosphate-dependent phosphofructokinase: pfk.
  D-Tagatose 1,6-bisphosphate <=> D-Glyceraldehyde 3-phosphate. D-Tagatose 1,6-bisphosphate <=> Glycerone phosphate + D-Glyceraldehyde 3-phosphate (R01069, EC 4.1.2.40). Catalysed by D-tagatose-1,6-bisphosphate aldolase subunit GatZ/KbaZ: OBV_26900.
  Agmatine <=> N1-[(S)-3-amino-3-carboxypropyl]agmatine. N1-[(S)-3-amino-3-carboxypropyl]agmatine + NADP+ + H2O <=> Agmatine + L-Aspartate 4-semialdehyde + NADPH + H+ (R13291, EC 1.5.1.55). Catalysed by carboxyaminopropylagmatine dehydrogenase: OBV_12680.
  N1-[(S)-3-amino-3-carboxypropyl]agmatine <=> N1-(3-Aminopropyl)agmatine. N1-[(S)-3-amino-3-carboxypropyl]agmatine <=> N1-(3-Aminopropyl)agmatine + CO2 (R13284, EC 4.1.1.127). Catalysed by carboxyaminopropylagmatine decarboxylase: OBV_12690.
  3,4-Dihydroxymandelaldehyde <=> 3,4-Dihydroxyphenylethyleneglycol. 3,4-Dihydroxyphenylethyleneglycol + NAD+ <=> 3,4-Dihydroxymandelaldehyde + NADH + H+ (R04880, EC 1.1.1.1). Catalysed by acetaldehyde dehydrogenase / alcohol dehydrogenase: adhE.
  Creatinine <=> Creatine. Creatinine + H2O <=> Creatine (R01884, EC 3.5.2.10). Catalysed by creatinine amidohydrolase: OBV_43950.
  L-Glutamate 5-semialdehyde <=> L-Glutamate. L-Glutamate 5-semialdehyde + NAD+ + H2O <=> L-Glutamate + NADH + H+ (R00245, EC 1.2.1.88). Catalysed by 1-pyrroline-5-carboxylate dehydrogenase: OBV_41000.
  3'-Phosphoadenylyl sulfate <=> Adenylyl sulfate. 3'-Phosphoadenylyl sulfate + H2O <=> Adenylyl sulfate + Orthophosphate (R00508, EC 3.1.3.7). Catalysed by bifunctional oligoribonuclease and PAP phosphatase NrnA: OBV_40370.
  D-Tagatose <=> D-Tagatose 6-phosphate. ATP + D-Tagatose <=> ADP + D-Tagatose 6-phosphate (R02927, EC 2.7.1.101). Catalysed by tagatose kinase: frk (OBV_26870).
  D-Galactose <=> D-Tagatose (R13545, EC 5.3.1.4). Catalysed by L-arabinose isomerase: araA.
  sn-Glycerol 3-phosphate <=> Glycerone phosphate. sn-Glycerol 3-phosphate + NAD+ <=> Glycerone phosphate + NADH + H+ (R00842, EC 1.1.1.94). Catalysed by glycerol-3-phosphate dehydrogenase (NAD(P)+): gpsA (OBV_20760).
  sn-Glycerol 3-phosphate <=> Glycerone phosphate. sn-Glycerol 3-phosphate + NADP+ <=> Glycerone phosphate + NADPH + H+ (R00844, EC 1.1.1.94). Catalysed by glycerol-3-phosphate dehydrogenase (NAD(P)+): gpsA.
  sn-Glycerol 3-phosphate <=> Glycerol. ATP + Glycerol <=> ADP + sn-Glycerol 3-phosphate (R00847, EC 2.7.1.30). Catalysed by glycerol kinase: glpK (OBV_06970), glpK (OBV_06980), glpK (OBV_13930).
  sn-Glycerol 3-phosphate <=> 1-Acyl-sn-glycerol 3-phosphate. Acyl phosphate + sn-Glycerol 3-phosphate <=> 1-Acyl-sn-glycerol 3-phosphate + Orthophosphate (R12241, EC 2.3.1.275). Catalysed by acyl phosphate:glycerol-3-phosphate acyltransferase: OBV_20750.
  1,2-Diacyl-sn-glycerol <=> 1,2-Diacyl-3-alpha-D-glucosyl-sn-glycerol. UDP-glucose + 1,2-Diacyl-sn-glycerol <=> UDP + 1,2-Diacyl-3-alpha-D-glucosyl-sn-glycerol (R10850, EC 2.4.1.337). Catalysed by 1,2-diacylglycerol 3-alpha-glucosyltransferase: mgs (OBV_10400).
  1,2-Diacyl-3-alpha-D-glucosyl-sn-glycerol <=> alpha-Kojibiosyldiacylglycerol. UDP-glucose + 1,2-Diacyl-3-alpha-D-glucosyl-sn-glycerol <=> UDP + alpha-Kojibiosyldiacylglycerol (R05164, EC 2.4.1.208). Catalysed by 1,2-diacylglycerol-3-alpha-glucose alpha-1,2-glucosyltransferase: dgs (OBV_10380).
  N-Acetyl-D-glucosamine 6-phosphate <=> D-Glucosamine 6-phosphate. N-Acetyl-D-glucosamine 6-phosphate + H2O <=> D-Glucosamine 6-phosphate + Acetate (R02059, EC 3.5.1.25). Catalysed by N-acetylglucosamine-6-phosphate deacetylase: OBV_43480.
  5-Dehydro-4-deoxy-D-glucuronate <=> (4S)-4,6-Dihydroxy-2,5-dioxohexanoate (R04383, EC 5.3.1.17). Catalysed by 4-deoxy-L-threo-5-hexosulose-uronate ketol-isomerase: kduI (OBV_11520).
  CDP-diacylglycerol <=> Phosphatidylglycerophosphate. CDP-diacylglycerol + sn-Glycerol 3-phosphate <=> CMP + Phosphatidylglycerophosphate (R01801, EC 2.7.8.5). Catalysed by CDP-diacylglycerol---glycerol-3-phosphate 3-phosphatidyltransferase: OBV_30840, OBV_31970, pgsA (OBV_36080).
  Phosphatidylglycerophosphate <=> Phosphatidylglycerol. Phosphatidylglycerophosphate + H2O <=> Phosphatidylglycerol + Orthophosphate (R02029, EC 3.1.3.27). Catalysed by phosphatidylglycerophosphatase: OBV_15540.
  CDP-diacylglycerol + Phosphatidylglycerol <=> Cardiolipin. Phosphatidylglycerol + CDP-diacylglycerol <=> Cardiolipin + CMP (R02030, EC 2.7.8.41). Catalysed by cardiolipin synthase (CMP-forming): OBV_21200.
  Cardiolipin <=> Phosphatidylglycerol. 2 Phosphatidylglycerol <=> Cardiolipin + Glycerol (R07390, EC 2.7.8.-). Catalysed by cardiolipin synthase A/B: cls (OBV_27740).
  D-Glucose 6-phosphate <=> D-Glucose. ATP + D-Glucose <=> ADP + D-Glucose 6-phosphate (R00299, EC 2.7.1.2). Catalysed by glucokinase: glk.
  D-Glucose 6-phosphate <=> D-Fructose 6-phosphate (R00771, EC 5.3.1.9). Catalysed by glucose-6-phosphate isomerase: pgi.
  Glutathione <=> Cys-Gly. Glutathione + H2O <=> Cys-Gly + L-Glutamate (R00494, EC 3.4.19.13). Catalysed by gamma-glutamyltranspeptidase / glutathione hydrolase: ggt (OBV_43440).
  Cys-Gly <=> Glycine + L-Cysteine. Cys-Gly + H2O <=> L-Cysteine + Glycine (R00899, EC 3.4.13.-). Catalysed by dipeptidase D: pepD (OBV_25660).
  Glutathione <=> (5-L-Glutamyl)-L-amino acid. Glutathione + L-Amino acid <=> Cys-Gly + (5-L-Glutamyl)-L-amino acid (R01262, EC 2.3.2.2). Catalysed by gamma-glutamyltranspeptidase / glutathione hydrolase: ggt.
  R-S-Glutathione <=> R-S-Cysteinylglycine. R-S-Glutathione + H2O <=> R-S-Cysteinylglycine + L-Glutamate (R03916, EC 2.3.2.2). Catalysed by gamma-glutamyltranspeptidase / glutathione hydrolase: ggt.
  R-S-Cysteinylglycine <=> S-Substituted L-cysteine. R-S-Cysteinylglycine + H2O <=> S-Substituted L-cysteine + Glycine (R04951, EC 3.4.13.-). Catalysed by dipeptidase D: pepD.
  Glutathione disulfide <=> Glutathione. Hydrogen peroxide + 2 Glutathione <=> Glutathione disulfide + 2 H2O (R00274, EC 1.11.1.9). Catalysed by glutathione peroxidase: OBV_40780.
  L-Fuculose 1-phosphate <=> Glycerone phosphate. L-Fuculose 1-phosphate <=> Glycerone phosphate + (S)-Lactaldehyde (R02262, EC 4.1.2.17). Catalysed by L-fuculose-phosphate aldolase: OBV_06330.
  Nitroalkane <=> Nitrite. Ethylnitronate + Oxygen + Reduced FMN <=> Acetaldehyde + Nitrite + FMN + H2O (R00025, EC 1.13.12.16). Catalysed by nitronate monooxygenase: OBV_40870.
  4-Hydroxy-2-oxoglutarate <=> Glyoxylate. 4-Hydroxy-2-oxoglutarate <=> Pyruvate + Glyoxylate (R00470, EC 4.1.3.42). Catalysed by 2-dehydro-3-deoxyphosphogluconate aldolase / (4S)-4-hydroxy-2-oxoglutarate aldolase: eda.
  L-Asparagine <=> L-Aspartate. ATP + L-Aspartate + Ammonia <=> AMP + Diphosphate + L-Asparagine (R00483, EC 6.3.1.1). Catalysed by aspartate--ammonia ligase: asnA (OBV_22420).
  L-Asparagine <=> L-Aspartate. L-Asparagine + H2O <=> L-Aspartate + Ammonia (R00485, EC 3.5.1.1). Catalysed by L-asparaginase: OBV_13220.
  L-Asparagine <=> L-Aspartate. ATP + L-Aspartate + L-Glutamine + H2O <=> AMP + Diphosphate + L-Asparagine + L-Glutamate (R00578, EC 6.3.5.4). Catalysed by asparagine synthase (glutamine-hydrolysing): asnO (OBV_06080), asnB (OBV_37750).
  ITP <=> IMP. ITP + H2O <=> IMP + Diphosphate (R00720, EC 3.6.1.66). Catalysed by XTP/dITP diphosphohydrolase: rdgB; nucleoside triphosphate diphosphatase: OBV_02700.
  Ethanol <=> Acetaldehyde. Ethanol + NAD+ <=> Acetaldehyde + NADH + H+ (R00754, EC 1.1.1.1). Catalysed by acetaldehyde dehydrogenase / alcohol dehydrogenase: adhE.
  D-Ribose <=> D-Ribose 5-phosphate. ATP + D-Ribose <=> ADP + D-Ribose 5-phosphate (R01051, EC 2.7.1.15). Catalysed by ribokinase: OBV_02180, rbsK (OBV_11610).
  ADP-ribose <=> D-Ribose 5-phosphate. ADP-ribose + H2O <=> AMP + D-Ribose 5-phosphate (R01054, EC 3.6.1.13, 3.6.1.-). Catalysed by ADP-ribose diphosphatase: nudF (OBV_18360).
  Butanal <=> Butanoyl-CoA. Butanal + CoA + NAD+ <=> Butanoyl-CoA + NADH + H+ (R01172, EC 1.2.1.10). Catalysed by acetaldehyde dehydrogenase / alcohol dehydrogenase: adhE.
  O-Acetyl-L-homoserine <=> L-Homocysteine. O-Acetyl-L-homoserine + Hydrogen sulfide <=> L-Homocysteine + Acetate (R01287, EC 2.5.1.49). Catalysed by O-acetylhomoserine (thiol)-lyase: OBV_20880.
  2-Oxosuccinamate <=> Oxaloacetate. 2-Oxosuccinamate + H2O <=> Oxaloacetate + Ammonia (R00348, EC 3.5.1.3). Catalysed by omega-amidase: OBV_06770.
  Deoxycytidine <=> dCMP. dCMP + H2O <=> Deoxycytidine + Orthophosphate (R01664, EC 3.1.3.5, 3.1.3.89). Catalysed by 5'-nucleotidase: nagD; 5'-deoxynucleotidase: OBV_39970; 5'-nucleotidase / UDP-sugar diphosphatase: OBV_26790.
  Butanoic acid <=> Butanoyl-CoA. Butanoyl-CoA + Acetate <=> Butanoic acid + Acetyl-CoA (R01179, EC 2.8.3.8). Catalysed by acetate CoA/acetoacetate CoA-transferase alpha subunit: OBV_33430; acetate CoA/acetoacetate CoA-transferase beta subunit: OBV_33420.
  Pyridoxal <=> Pyridoxamine. Pyridoxamine + H2O + Oxygen <=> Pyridoxal + Ammonia + Hydrogen peroxide (R01710, EC 1.4.3.5). Catalysed by pyridoxamine 5'-phosphate oxidase: OBV_32760.
  Pyridoxal <=> Pyridoxine. Pyridoxine + Oxygen <=> Pyridoxal + Hydrogen peroxide (R01711, EC 1.4.3.5). Catalysed by pyridoxamine 5'-phosphate oxidase: OBV_32760.
  (R)-S-Lactoylglutathione <=> (R)-Lactate. (R)-S-Lactoylglutathione + H2O <=> Glutathione + (R)-Lactate (R01736, EC 3.1.2.6). Catalysed by hydroxyacylglutathione hydrolase: OBV_02750.
  O-Acetyl-L-homoserine <=> L-Homoserine. Acetyl-CoA + L-Homoserine <=> CoA + O-Acetyl-L-homoserine (R01776, EC 2.3.1.31). Catalysed by homoserine O-succinyltransferase/O-acetyltransferase: OBV_20870.
  O-Acetyl-L-homoserine <=> L-Homocysteine. O-Acetyl-L-homoserine + Thiosulfate + Thioredoxin + H+ <=> L-Homocysteine + Sulfite + Thioredoxin disulfide + Acetate (R02026). Catalysed by O-acetylhomoserine (thiol)-lyase: OBV_20880.
  Nicotinamide-beta-riboside <=> Nicotinamide. Nicotinamide-beta-riboside + Orthophosphate <=> Nicotinamide + alpha-D-Ribose 1-phosphate (R02294, EC 2.4.2.1). Catalysed by purine-nucleoside phosphorylase: deoD.
  Nicotinamide-beta-riboside <=> Nicotinamide D-ribonucleotide. Nicotinamide D-ribonucleotide + H2O <=> Nicotinamide-beta-riboside + Orthophosphate (R02323, EC 3.1.3.5). Catalysed by 5'-nucleotidase: nagD; 5'-nucleotidase / UDP-sugar diphosphatase: OBV_26790.
  Nicotinamide D-ribonucleotide <=> NAD+. NAD+ + H2O <=> AMP + Nicotinamide D-ribonucleotide (R00103, EC 3.6.1.22, 3.6.1.9). Catalysed by NAD+ diphosphatase: OBV_26620; nucleoside triphosphate diphosphatase: OBV_02700.
  Deoxycytidine <=> Deoxyuridine. Deoxycytidine + H2O <=> Deoxyuridine + Ammonia (R02485, EC 3.5.4.5). Catalysed by cytidine deaminase: cdd.
  Deoxyuridine <=> dUMP. ATP + Deoxyuridine <=> ADP + dUMP (R02099, EC 2.7.1.21). Catalysed by thymidine kinase: tdk.
  Deoxyuridine <=> dUMP. dUMP + H2O <=> Deoxyuridine + Orthophosphate (R02102, EC 3.1.3.5, 3.1.3.89). Catalysed by 5'-nucleotidase: nagD; 5'-deoxynucleotidase: OBV_39970; 5'-nucleotidase / UDP-sugar diphosphatase: OBV_26790.
  Deoxyuridine <=> Uracil. Deoxyuridine + Orthophosphate <=> Uracil + 2-Deoxy-D-ribose 1-phosphate (R02484, EC 2.4.2.3, 2.4.2.1). Catalysed by uridine phosphorylase: udp; purine-nucleoside phosphorylase: deoD.
  (R)-S-Lactoylglutathione <=> Methylglyoxal. (R)-S-Lactoylglutathione <=> Glutathione + Methylglyoxal (R02530, EC 4.4.1.5). Catalysed by lactoylglutathione lyase: OBV_02060, gloA (OBV_27940).
  beta-D-Fructose 6-phosphate <=> alpha-D-Glucose 6-phosphate. alpha-D-Glucose 6-phosphate <=> beta-D-Fructose 6-phosphate (R02740, EC 5.3.1.9). Catalysed by glucose-6-phosphate isomerase: pgi.
  2-Deoxy-D-ribose 5-phosphate <=> D-Glyceraldehyde 3-phosphate. 2-Deoxy-D-ribose 5-phosphate <=> D-Glyceraldehyde 3-phosphate + Acetaldehyde (R01066, EC 4.1.2.4). Catalysed by deoxyribose-phosphate aldolase: deoC (OBV_35910).
  2-Deoxy-D-ribose 5-phosphate <=> Deoxyribose. 2-Deoxy-D-ribose 5-phosphate + ADP <=> Deoxyribose + ATP (R02750, EC 2.7.1.15). Catalysed by ribokinase: OBV_02180, rbsK.
  3-Oxoacyl-[acyl-carrier protein] <=> (3R)-3-Hydroxyacyl-[acyl-carrier protein]. (3R)-3-Hydroxyacyl-[acyl-carrier protein] + NADP+ <=> 3-Oxoacyl-[acyl-carrier protein] + NADPH + H+ (R02767, EC 1.1.1.100). Catalysed by 3-oxoacyl-[acyl-carrier protein] reductase: fabG.
  (3R)-3-Hydroxyacyl-[acyl-carrier protein] <=> trans-2,3-Dehydroacyl-[acyl-carrier protein]. (3R)-3-Hydroxyacyl-[acyl-carrier protein] <=> trans-2,3-Dehydroacyl-[acyl-carrier protein] + H2O (R10208, EC 4.2.1.59). Catalysed by 3-hydroxyacyl-[acyl-carrier-protein] dehydratase: fabZ.
  UDP-N-acetylmuramoyl-L-alanine <=> UDP-N-acetylmuramoyl-L-alanyl-D-glutamate. ATP + UDP-N-acetylmuramoyl-L-alanine + D-Glutamate <=> ADP + Orthophosphate + UDP-N-acetylmuramoyl-L-alanyl-D-glutamate (R02783, EC 6.3.2.9). Catalysed by UDP-N-acetylmuramoylalanine--D-glutamate ligase: murD (OBV_21930).
  UDP-N-acetylmuramoyl-L-alanyl-gamma-D-glutamyl-L-lysine <=> UDPMurNAc(oyl-L-Ala-D-gamma-Glu-L-Lys-D-Ala-D-Ala). ATP + UDP-N-acetylmuramoyl-L-alanyl-gamma-D-glutamyl-L-lysine + D-Alanyl-D-alanine <=> ADP + Orthophosphate + UDPMurNAc(oyl-L-Ala-D-gamma-Glu-L-Lys-D-Ala-D-Ala) (R04573, EC 6.3.2.10). Catalysed by UDP-N-acetylmuramoyl-tripeptide--D-alanyl-D-alanine ligase: murF.
  UDPMurNAc(oyl-L-Ala-D-gamma-Glu-L-Lys-D-Ala-D-Ala) <=> MurAc(oyl-L-Ala-D-gamma-Glu-L-Lys-D-Ala-D-Ala)-diphospho-undecaprenol. UDPMurNAc(oyl-L-Ala-D-gamma-Glu-L-Lys-D-Ala-D-Ala) + di-trans,poly-cis-Undecaprenyl phosphate <=> UMP + MurAc(oyl-L-Ala-D-gamma-Glu-L-Lys-D-Ala-D-Ala)-diphospho-undecaprenol (R05629, EC 2.7.8.13). Catalysed by phospho-N-acetylmuramoyl-pentapeptide-transferase: mraY.
  MurAc(oyl-L-Ala-D-gamma-Glu-L-Lys-D-Ala-D-Ala)-diphospho-undecaprenol <=> Undecaprenyl-diphospho-N-acetylmuramoyl-(N-acetylglucosamine)-L-alanyl-gamma-D-glutamyl-L-lysyl-D-alanyl-D-alanine. MurAc(oyl-L-Ala-D-gamma-Glu-L-Lys-D-Ala-D-Ala)-diphospho-undecaprenol + UDP-N-acetyl-alpha-D-glucosamine <=> Undecaprenyl-diphospho-N-acetylmuramoyl-(N-acetylglucosamine)-L-alanyl-gamma-D-glutamyl-L-lysyl-D-alanyl-D-alanine + UDP (R05662, EC 2.4.1.227). Catalysed by UDP-N-acetylglucosamine--N-acetylmuramyl-(pentapeptide) pyrophosphoryl-undecaprenol N-acetylglucosamine transferase: murG.
  Undecaprenyl-diphospho-N-acetylmuramoyl-(N-acetylglucosamine)-L-alanyl-gamma-D-glutamyl-L-lysyl-D-alanyl-D-alanine <=> Undecaprenyl-diphospho-N-acetylmuramoyl-(N-acetylglucosamine)-L-alanyl-D-isoglutaminyl-L-lysyl-D-alanyl-D-alanine. ATP + Undecaprenyl-diphospho-N-acetylmuramoyl-(N-acetylglucosamine)-L-alanyl-gamma-D-glutamyl-L-lysyl-D-alanyl-D-alanine + Ammonia <=> ADP + Orthophosphate + Undecaprenyl-diphospho-N-acetylmuramoyl-(N-acetylglucosamine)-L-alanyl-D-isoglutaminyl-L-lysyl-D-alanyl-D-alanine (R05030, EC 6.3.5.13). Catalysed by lipid II isoglutaminyl synthase (glutamine-hydrolysing): OBV_41110; lipid II isoglutaminyl synthase (glutamine-hydrolysing): OBV_41100.
  XTP <=> Xanthosine 5'-phosphate. XTP + H2O <=> Xanthosine 5'-phosphate + Diphosphate (R02720, EC 3.6.1.66). Catalysed by XTP/dITP diphosphohydrolase: rdgB.
  Pantetheine <=> Pantetheine 4'-phosphate. ATP + Pantetheine <=> ADP + Pantetheine 4'-phosphate (R02971, EC 2.7.1.33). Catalysed by type III pantothenate kinase: coaX; type II pantothenate kinase: OBV_27770.
  Vinylacetyl-CoA <=> Crotonoyl-CoA (R03031, EC 5.3.3.3). Catalysed by 4-hydroxybutyryl-CoA dehydratase / vinylacetyl-CoA-Delta-isomerase: abfD.
  3-Mercaptolactate <=> Mercaptopyruvate. 3-Mercaptolactate + NAD+ <=> Mercaptopyruvate + NADH + H+ (R03104, EC 1.1.1.27). Catalysed by L-lactate dehydrogenase: ldh.
  UDP-N-acetylmuramoyl-L-alanine <=> UDP-N-acetylmuramate. ATP + UDP-N-acetylmuramate + L-Alanine <=> ADP + Orthophosphate + UDP-N-acetylmuramoyl-L-alanine (R03193, EC 6.3.2.8). Catalysed by UDP-N-acetylmuramate--alanine ligase: murC (OBV_17880).
  Pseudouridine <=> Pseudouridine 5'-phosphate. ATP + Pseudouridine <=> ADP + Pseudouridine 5'-phosphate (R03315, EC 2.7.1.83). Catalysed by pseudouridine kinase: pscK (OBV_10270).
  2',3'-Cyclic AMP <=> 3'-AMP. 2',3'-Cyclic AMP + H2O <=> 3'-AMP (R03537, EC 3.1.4.16). Catalysed by 2',3'-cyclic-nucleotide 2'-phosphodiesterase / 3'-nucleotidase: OBV_40530; 2',3'-cyclic-nucleotide 2'-phosphodiesterase: OBV_13190.
  3'-AMP <=> Adenosine. 3'-AMP + H2O <=> Adenosine + Orthophosphate (R01562, EC 3.1.3.6). Catalysed by 2',3'-cyclic-nucleotide 2'-phosphodiesterase / 3'-nucleotidase: OBV_40530.
  2',3'-Cyclic UMP <=> 3'-UMP. 2',3'-Cyclic UMP + H2O <=> 3'-UMP (R03538, EC 3.1.4.16). Catalysed by 2',3'-cyclic-nucleotide 2'-phosphodiesterase / 3'-nucleotidase: OBV_40530; 2',3'-cyclic-nucleotide 2'-phosphodiesterase: OBV_13190.
  3'-UMP <=> Uridine. 3'-UMP + H2O <=> Uridine + Orthophosphate (R01877, EC 3.1.3.6). Catalysed by 2',3'-cyclic-nucleotide 2'-phosphodiesterase / 3'-nucleotidase: OBV_40530.
  Carbamate <=> Carbamoyl phosphate. ATP + Carbamate <=> ADP + Carbamoyl phosphate (R01395, EC 2.7.2.2, 6.3.5.5). Catalysed by carbamate kinase: arcC; carbamoyl-phosphate synthase large subunit: OBV_45790; carbamoyl-phosphate synthase small subunit: carA.
  D-Allose 6-phosphate <=> D-Allulose 6-phosphate (R09030, EC 5.3.1.6). Catalysed by ribose 5-phosphate isomerase B: rpiB.
  Hydrogen selenide <=> Selenophosphoric acid. ATP + Hydrogen selenide + H2O <=> AMP + Selenophosphoric acid + Orthophosphate (R03595, EC 2.7.9.3). Catalysed by selenide, water dikinase: selD (OBV_25900).
  Glutaminyl-tRNA <=> L-Glutamine. ATP + L-Glutamine + tRNA(Gln) <=> AMP + Diphosphate + Glutaminyl-tRNA (R03652, EC 6.1.1.18). Catalysed by glutaminyl-tRNA synthetase: glnS (OBV_24430).
  2',3'-Cyclic CMP <=> 3'-CMP. 2',3'-Cyclic CMP + H2O <=> 3'-CMP (R03929, EC 3.1.4.16). Catalysed by 2',3'-cyclic-nucleotide 2'-phosphodiesterase / 3'-nucleotidase: OBV_40530; 2',3'-cyclic-nucleotide 2'-phosphodiesterase: OBV_13190.
  3'-CMP <=> Cytidine. 3'-CMP + H2O <=> Cytidine + Orthophosphate (R02370, EC 3.1.3.6). Catalysed by 2',3'-cyclic-nucleotide 2'-phosphodiesterase / 3'-nucleotidase: OBV_40530.
  2-Hydroxyglutarate <=> 2-Hydroxyglutaryl-CoA. Acetyl-CoA + 2-Hydroxyglutarate <=> Acetate + 2-Hydroxyglutaryl-CoA (R04000, EC 2.8.3.12). Catalysed by glutaconate CoA-transferase, subunit A: gctA (OBV_10830); glutaconate CoA-transferase, subunit B: gctB (OBV_10820).
  2-Aminoethylphosphonate <=> Phosphonoacetaldehyde. 2-Aminoethylphosphonate + Pyruvate <=> Phosphonoacetaldehyde + L-Alanine (R04152, EC 2.6.1.37). Catalysed by 2-aminoethylphosphonate-pyruvate transaminase: OBV_06990, OBV_11980.
  2-Methylbut-2-enoyl-CoA <=> (S)-2-Methylbutanoyl-CoA. (S)-2-Methylbutanoyl-CoA + Acceptor <=> 2-Methylbut-2-enoyl-CoA + Reduced acceptor (R03172, EC 1.3.8.1). Catalysed by butyryl-CoA dehydrogenase: acdA.
  Phenylpropanoate <=> trans-Cinnamate. Phenylpropanoate + NAD+ <=> trans-Cinnamate + NADH + H+ (R02252, EC 1.3.1.31). Catalysed by 2-enoate reductase: OBV_08550.
  L-Selenocystathionine <=> Selenohomocysteine. L-Selenocystathionine + H2O <=> Selenohomocysteine + Ammonia + Pyruvate (R04941, EC 4.4.1.13). Catalysed by cysteine-S-conjugate beta-lyase: OBV_33490, OBV_33520, OBV_37430.
  L-Selenomethionine <=> Methaneselenol. L-Selenomethionine + H2O <=> Methaneselenol + Ammonia + 2-Oxobutanoate (R04770, EC 4.4.1.11). Catalysed by methionine-gamma-lyase: OBV_33660.
  L-Selenomethionine <=> Selenomethionyl-tRNA(Met). ATP + L-Selenomethionine + tRNA(Met) <=> AMP + Diphosphate + Selenomethionyl-tRNA(Met) (R04773, EC 6.1.1.10). Catalysed by methionyl-tRNA synthetase: metG (OBV_00150).
  2',3'-Cyclic GMP <=> Guanosine 3'-phosphate. 2',3'-Cyclic GMP + H2O <=> Guanosine 3'-phosphate (R05135, EC 3.1.4.16). Catalysed by 2',3'-cyclic-nucleotide 2'-phosphodiesterase / 3'-nucleotidase: OBV_40530; 2',3'-cyclic-nucleotide 2'-phosphodiesterase: OBV_13190.
  Guanosine 3'-phosphate <=> Guanosine. Guanosine 3'-phosphate + H2O <=> Guanosine + Orthophosphate (R02148, EC 3.1.3.6). Catalysed by 2',3'-cyclic-nucleotide 2'-phosphodiesterase / 3'-nucleotidase: OBV_40530.
  trans-3-Chloroallyl aldehyde <=> trans-3-Chloro-2-propene-1-ol. trans-3-Chloro-2-propene-1-ol + NAD+ <=> trans-3-Chloroallyl aldehyde + NADH + H+ (R05233, EC 1.1.1.1). Catalysed by acetaldehyde dehydrogenase / alcohol dehydrogenase: adhE.
  cis-3-Chloroallyl aldehyde <=> cis-3-Chloro-2-propene-1-ol. cis-3-Chloro-2-propene-1-ol + NAD+ <=> cis-3-Chloroallyl aldehyde + NADH + H+ (R05234, EC 1.1.1.1). Catalysed by acetaldehyde dehydrogenase / alcohol dehydrogenase: adhE.
  L-Allothreonine <=> Glycine. L-Allothreonine <=> Glycine + Acetaldehyde (R06171, EC 4.1.2.48). Catalysed by threonine aldolase: OBV_24540.
  (R)-Lipoate <=> Lipoyl-AMP. ATP + (R)-Lipoate <=> Diphosphate + Lipoyl-AMP (R07770, EC 6.3.1.20). Catalysed by lipoate---protein ligase: lplA.
  Propan-2-ol <=> Acetone. Acetone + NADPH + H+ <=> Propan-2-ol + NADP+ (R01550, EC 1.1.1.80). Catalysed by isopropanol dehydrogenase (NADP+): adh (OBV_12380).
  (S)-2-Aminobutanoate <=> 2-Oxobutanoate. (S)-2-Aminobutanoate + 2-Oxoglutarate <=> 2-Oxobutanoate + L-Glutamate (R10991, EC 2.6.1.42). Catalysed by branched-chain amino acid aminotransferase: ilvE.
  (R)-Lipoate <=> Enzyme N6-(lipoyl)lysine. ATP + (R)-Lipoate + [Lipoyl-carrier protein]-L-lysine <=> Protein N6-(lipoyl)lysine + AMP + Diphosphate (R11143, EC 6.3.1.20). Catalysed by lipoate---protein ligase: lplA.
  Acyl-[acyl-carrier protein] <=> Acyl phosphate. Acyl-[acyl-carrier protein] + Orthophosphate <=> Acyl phosphate + Acyl-carrier protein (R12240, EC 2.3.1.274). Catalysed by phosphate acyltransferase: plsX (OBV_25760).
  (R)-Lipoate <=> Lipoylprotein. ATP + (R)-Lipoate + Glycine cleavage system H <=> Lipoylprotein + AMP + Diphosphate (R12433, EC 6.3.1.20). Catalysed by lipoate---protein ligase: lplA.
  Dihydrolipoate <=> Dihydrolipoyl-AMP. ATP + Dihydrolipoate <=> Dihydrolipoyl-AMP + Diphosphate (R12434). Catalysed by lipoate---protein ligase: lplA.
  Acyl-[acyl-carrier protein] + Malonyl-[acyl-carrier protein] <=> 3-Oxoacyl-[acyl-carrier protein] + CO2 + Acyl-carrier protein (R02768, EC 2.3.1.179). Catalysed by 3-oxoacyl-[acyl-carrier-protein] synthase II: fabF.

[Other genes on the map]
  OBV_22600: hypothetical protein [K02107]
  ntpA (OBV_22540): V-type Na(+)-transporting ATPase [K02117; EC 7.1.2.2, 7.2.2.1]
  ntpB (OBV_22530): V-type Na(+)-transporting ATPase [K02118]
  ntpC (OBV_22560): V-type Na(+)-transporting ATPase [K02119]
  ntpD (OBV_22520): V-type Na(+)-transporting ATPase [K02120]
  subunit: V/A-type H+/Na+-transporting ATPase subunit D [K02120]
  ntpE (OBV_22570): V-type Na(+)-transporting ATPase E subunit [K02121]
  ntpG (OBV_22550): V-type Na(+)-transporting ATPase G subunit [K02122]
  ntpI (OBV_22590): V-type Na(+)-transporting ATPase I subunit [K02123]
  ntpK (OBV_22580): V-type Na(+)-transporting ATPase K subunit [K02124]
  OBV_02170: glucosamine-6-phosphate isomerase family protein [K02564; EC 3.5.99.6]
  OBV_21520: putative penicillin-binding protein [K05366; EC 2.4.99.28, 3.4.16.4]
  pbpA (OBV_46340): penicillin-binding protein [K05515; EC 3.4.16.4]
  OBV_02820: D-alanyl-D-alanine carboxypeptidase [K07258; EC 3.4.16.4]
  OBV_13110: D-alanyl-D-alanine carboxypeptidase [K07258; EC 3.4.16.4]
  dacB (OBV_23500): D-alanyl-D-alanine carboxypeptidase [K07258; EC 3.4.16.4]
  spoVD (OBV_14080): putative stage V sporulation protein [K08384]
  OBV_09500: D-alanyl-D-alanine carboxypeptidase [K18866; EC 3.4.13.22, 3.4.17.14]

[Modules complete in this genome]
  Cysteine biosynthesis, serine => cysteine (M00021)
  Tryptophan biosynthesis, chorismate => tryptophan (M00023)
  Histidine biosynthesis, PRPP => histidine (M00026)
  Ornithine biosynthesis, glutamate => ornithine (M00028)
  De novo pyrimidine biosynthesis, glutamine (+ PRPP) => UMP (M00051)
  Polyamine biosynthesis, arginine => agmatine => putrescine => spermidine (M00133)
  C1-unit interconversion, prokaryotes (M00140)
  Histidine degradation, histidine => N-formiminoglutamate => glutamate (M00045)
  PRPP biosynthesis, ribose-5P => PRPP (M00005)
  Proline biosynthesis, glutamate => proline (M00015)
  Glycine cleavage system (M00621)
  V/A-type ATPase, prokaryotes (M00159)
  Phosphate acetyltransferase-acetate kinase pathway, acetyl-CoA => acetate (M00579)
  Leucine biosynthesis, 2-oxoisovalerate => 2-oxoisocaproate (M00432)
  Fatty acid biosynthesis, initiation (M00082)
  Fatty acid biosynthesis, elongation (M00083)
  Pyruvate oxidation, pyruvate => acetyl-CoA (M00307)
  Arginine biosynthesis, ornithine => arginine (M00844)
  Glycogen biosynthesis, glucose-1P => glycogen/starch (M00854)
  Guanine ribonucleotide degradation, GMP => Urate (M00959)
  UDP-GlcNAc biosynthesis, prokaryotes, Fru-6P => UDP-GlcNAc (M00909)
  Adenine ribonucleotide degradation, AMP => Urate (M00958)
  Thiamine salvage pathway, HMP/HET => TMP (M00899)
  UDP-MurNAc biosynthesis, Fru-6P => UDP-MurNAc (M00995)
  UDP-ManNAcA biosynthesis, UDP-GlcNAc => UDP-ManNAcA (M01014)

[Related pathways]
  Glycolysis / Gluconeogenesis; Citrate cycle (TCA cycle); Pentose phosphate pathway; Pentose and glucuronate interconversions; Fructose and mannose metabolism; Galactose metabolism; Ascorbate and aldarate metabolism; Fatty acid biosynthesis; Fatty acid degradation; Oxidative phosphorylation; Arginine biosynthesis; Purine metabolism; Pyrimidine metabolism; Alanine, aspartate and glutamate metabolism; Glycine, serine and threonine metabolism; Monobactam biosynthesis; Cysteine and methionine metabolism; Valine, leucine and isoleucine degradation; Valine, leucine and isoleucine biosynthesis; Lysine biosynthesis; Lysine degradation; Arginine and proline metabolism; Carbapenem biosynthesis; Histidine metabolism; Tyrosine metabolism; Phenylalanine metabolism; Benzoate degradation; Tryptophan metabolism; Phenylalanine, tyrosine and tryptophan biosynthesis; Novobiocin biosynthesis; beta-Alanine metabolism; Taurine and hypotaurine metabolism; Selenocompound metabolism; Cyanoamino acid metabolism; D-Amino acid metabolism; Glutathione metabolism; Starch and sucrose metabolism; Amino sugar and nucleotide sugar metabolism; Streptomycin biosynthesis; Biosynthesis of various nucleotide sugars; O-Antigen repeat unit biosynthesis; Exopolysaccharide biosynthesis; Peptidoglycan biosynthesis; Teichoic acid biosynthesis; Glycerolipid metabolism; Glycerophospholipid metabolism; Pyruvate metabolism; Chloroalkane and chloroalkene degradation; Naphthalene degradation; Aminobenzoate degradation; Glyoxylate and dicarboxylate metabolism; Nitrotoluene degradation; Propanoate metabolism; Styrene degradation; Butanoate metabolism; C5-Branched dibasic acid metabolism; One carbon pool by folate; Methane metabolism; Carbon fixation by Calvin cycle; Other carbon fixation pathways; Thiamine metabolism; Riboflavin metabolism; Vitamin B6 metabolism; Nicotinate and nicotinamide metabolism; Pantothenate and CoA biosynthesis; Biotin metabolism; Lipoic acid metabolism; Folate biosynthesis; Terpenoid backbone biosynthesis; Nitrogen metabolism; Sulfur metabolism
